output_orthofinder_from_IAI1 (PaulineGHG/aucomana): CDP-diacylglycerol biosynthesis II
Organism: an organism or community that the file does not name
4 reactions and 4 genes.

1. glycerol-3-phosphate dehydrogenase (NAD+) (GLYC3PDEHYDROGBIOSYN-RXN)
   glycerone phosphate + NAD(P)H + H+ → sn-glycerol 3-phosphate + NAD(P)+  (cytosol)
   Genes: SF3647

2. glycerol-3-phosphate O-acyltransferase (RXN-10462)
   an acyl-[acyl-carrier protein] + sn-glycerol 3-phosphate → a 1-acyl-sn-glycerol 3-phosphate + a soluble [acyl-carrier protein]  (cytosol)
   Genes: SF4164

3. 1-acyl-sn-glycerol-3-phosphate acyltransferase (1-ACYLGLYCEROL-3-P-ACYLTRANSFER-RXN)
   an acyl-[acyl-carrier protein] + a 1-acyl-sn-glycerol 3-phosphate → a 1,2-diacyl-sn-glycerol 3-phosphate + a soluble [acyl-carrier protein]  (cytosol)
   Genes: SF3062

4. CDP-diglyceride synthase (CDPDIGLYSYN-RXN)
   H+ + CTP + a 1,2-diacyl-sn-glycerol 3-phosphate → a CDP-diacylglycerol + diphosphate  (cytosol)
   Genes: SF0165

Genes: SF3062, SF0165, SF3647, SF4164